Pantothenate and CoA biosynthesis in Gardnerella vaginalis
Subsystem of 2702.524 (emmamglass/bacterialvaginosis_interactions), a genome-scale metabolic model of Gardnerella vaginalis. It holds 9 reactions and 6 genes.
The model file names no subsystems; reactions are grouped by the subsystem or pathway that their identifiers have in BiGG, VMH, KEGG or MetaCyc, so a group may be only a fragment of its pathway.
The model names genes by KEGG entries, such as gvh:HMPREF9231_0674. These are probably homologs, not this organism's own genes.

reaction | equation | compartment | EC | gene rule | PMID
Acetolactate Synthase | 2 Pyruvate + H+ -> ALCTT + CO2 | cytosol | 2.2.1.6 | gvh:HMPREF9231_0674 | -
ATP:pantothenate 4'-phosphotransferase | Pantetheine + ATP <-> Phosphopantetheine + ADP + H+ | cytosol | 2.7.1.33, 2.7.1.34 | gvh:HMPREF9231_0649 | -
Pantetheine-Phosphate Adenylyltransferase | Phosphopantetheine + ATP -> Dephospho-CoA + PPi | cytosol | 2.7.7.3 | gvh:HMPREF9231_0402 | -
Dephospho-Coa Kinase | ATP + Dephospho-CoA -> ADP + CoA + H+ | cytosol | 2.7.1.24 | gvg:HMPREF0421_20978 | -
ATP:pantothenate 4'-phosphotransferase | N-Pantothenoylcysteine + ATP <-> (R)-4'-Phosphopantothenoyl-L-cysteine + ADP + H+ | cytosol | 2.7.1.33 | gvh:HMPREF9231_0649 | -
(R)-Pantoate:NADP+ 2-oxidoreductase | Pantoate + NADP <-> 2-Dehydropantoate + NADPH + H+ | cytosol | 1.1.1.169 | gvh:HMPREF9231_0081 | -
CoA:apo-[acyl-carrier-protein] pantetheinephosphotransferase | apo-ACP + CoA <-> Adenosine 3-5-bisphosphate + ACP | cytosol | 2.7.8.-, 2.7.8.7 | gvh:HMPREF9231_0309 | -
(R)-pantetheine amidohydrolase | H2O + Pantetheine <-> Cysteamine + PAN | cytosol | 3.5.1.92 | - | -
ATP:pantothenate 4'-phosphotransferase | PAN + ATP <-> 4-phosphopantothenate + ADP + H+ | cytosol | 2.7.1.33 | gvh:HMPREF9231_0649 | -